Cardiolipin Biosynthesis CL(8:0/13:0/21:0/a-25:0) (SMP0669058)

Organism: Rattus norvegicus
Category: Metabolite Pathway / Metabolic
Propagated by homology from SMP0227707

Description:
Cardiolipin (CL) is an important component of the inner mitochondrial membrane where it constitutes about 20% of the total lipid composition. It is essential for the optimal function of numerous enzymes that are involved in mitochondrial energy metabolism (Wikipedia). Cardiolipin biosynthesis occurs mainly in the mitochondria, but there also exists an alternative synthesis route for CDP-diacylglycerol that takes place in the endoplasmic reticulum. This second route may supplement this pathway. All membrane-localized enzymes are coloured dark green in the image. First, dihydroxyacetone phosphate (or glycerone phosphate) from glycolysis is used by the cytosolic enzyme glycerol-3-phosphate dehydrogenase [NAD(+)] to synthesize sn-glycerol 3-phosphate. Second, the mitochondrial outer membrane enzyme glycerol-3-phosphate acyltransferase esterifies an acyl-group to the sn-1 position of sn-glycerol 3-phosphate to form 1-acyl-sn-glycerol 3-phosphate (lysophosphatidic acid or LPA). Third, the enzyme 1-acyl-sn-glycerol-3-phosphate acyltransferase converts LPA into phosphatidic acid (PA or 1,2-diacyl-sn-glycerol 3-phosphate) by esterifying an acyl-group to the sn-2 position of the glycerol backbone. PA is then transferred to the inner mitochondrial membrane to continue cardiolipin synthesis. Fourth, magnesium-dependent phosphatidate cytidylyltransferase catalyzes the conversion of PA into CDP-diacylglycerol. Fifth, CDP-diacylglycerol--glycerol-3-phosphate 3-phosphatidyltransferase synthesizes phosphatidylglycerophosphate (PGP). Sixth, phosphatidylglycerophosphatase and protein-tyrosine phosphatase dephosphorylates PGP to form phosphatidylglycerol (PG). Last, cardiolipin synthase catalyzes the synthesis of cardiolipin by transferring a phosphatidyl group from a second CDP-diacylglycerol to PG. It requires a divalent metal cation cofactor.

References:
PMID 15057822, PMID 22673903, PMID 15489334, PMID 15632090